N-Glycan biosynthesis in Odoribacter splanchnicus (strain ATCC 29572 / DSM 20712 / JCM 15291 / NCTC 10825 / 1651/6)
Subsystem of Path2Models BMID000000141734, a genome-scale metabolic model of Odoribacter splanchnicus (strain ATCC 29572 / DSM 20712 / JCM 15291 / NCTC 10825 / 1651/6). It holds 1 reaction and 1 gene.
The model assigns no subsystems; reactions are grouped by the KEGG pathway of their KEGG reaction, so a group may be only a fragment of its pathway. Arrows are two-way because the pipeline did not curate directions.

1. GDPmannose:dolichyl-phosphate O-beta-D-mannosyltransferase, EC 2.4.1.83
   H(+) + GDP-alpha-D-mannose + Dolichyl phosphate <=> Dolichyl phosphate D-mannose + GDP(2-)  (intracellular)
   Genes: Odosp_2177